unknown_taxon_SEED_model (freiburgermsu/CommScores): Phosphonate and phosphinate metabolism
Organism: an organism or community that the file does not name
3 reactions and 12 genes.
The model file names no subsystems; reactions are grouped by the subsystem or pathway that their identifiers have in BiGG, VMH, KEGG or MetaCyc, so a group may be only a fragment of its pathway.

reaction | equation | compartment | EC | gene rule | PMID
ATP:methylphosphonate 5-triphosphoribosyltransferase | ATP + (methyl)phosphonate -> Adenine + RPnTP | cytosol | 2.7.8.37 | (Ecoli_S20_assembly.RAST.CDS.1123 or Ecoli_S20_assembly.RAST.CDS.1123_mRNA) and (Ecoli_S20_assembly.RAST.CDS.1122 or Ecoli_S20_assembly.RAST.CDS.1122_mRNA) and (Ecoli_S20_assembly.RAST.CDS.1121 or Ecoli_S20_assembly.RAST.CDS.1121_mRNA) and (Ecoli_S20_assembly.RAST.CDS.1126 or Ecoli_S20_assembly.RAST.CDS.1126_mRNA) | -
RXN0-6733 | H2O + RPnTP -> PPi + 2 H+ + 1-O-(methylphosphinato)-5-O-phosphonato-alpha-D-ribofuranose | cytosol | 3.6.1.63 | Ecoli_S20_assembly.RAST.CDS.1127 or Ecoli_S20_assembly.RAST.CDS.1127_mRNA | -
5-phospho-alpha-D-ribose 1,2-cyclic phosphate 2-phosphohydrolase (alpha-D-ribose 1,5-bisphosphate-forming) | H2O + 5-phospho-alpha-D-ribose 1,2-cyclic phosphate <-> H+ + Ribose 1,5-bisphosphate | cytosol | 3.1.4.55 | Ecoli_S20_assembly.RAST.CDS.1130 or Ecoli_S20_assembly.RAST.CDS.1130_mRNA | -

Genes: Ecoli_S20_assembly.RAST.CDS.1123, Ecoli_S20_assembly.RAST.CDS.1123_mRNA, Ecoli_S20_assembly.RAST.CDS.1122, Ecoli_S20_assembly.RAST.CDS.1122_mRNA, Ecoli_S20_assembly.RAST.CDS.1121, Ecoli_S20_assembly.RAST.CDS.1121_mRNA, Ecoli_S20_assembly.RAST.CDS.1126, Ecoli_S20_assembly.RAST.CDS.1126_mRNA, Ecoli_S20_assembly.RAST.CDS.1127, Ecoli_S20_assembly.RAST.CDS.1127_mRNA, Ecoli_S20_assembly.RAST.CDS.1130, Ecoli_S20_assembly.RAST.CDS.1130_mRNA